PWY-6708, UBISYN-PWY, ALL-CHORISMATE-PWY, PWY-5870 in an organism or community that the file does not name
Subsystem of Generated from BioCyc Pathway/Genome Database (bernardnguyen/RetSynth), a genome-scale metabolic model of an organism or community that the file does not name. It holds 5 reactions and 7 genes.

1. 4OHBENZOATE-OCTAPRENYLTRANSFER-RXN (_4OHBENZOATE-OCTAPRENYLTRANSFER-RXN), EC 2.5.1.39
   all-trans-octaprenyl diphosphate + 4-hydroxybenzoate → 3-octaprenyl-4-hydroxybenzoate + diphosphate  (CCO-CYTOSOL)
   Genes: (b4040) or (G-14849) or (G-15037)

2. 2-OCTAPRENYL-6-METHOXYPHENOL-HYDROX-RXN (_2-OCTAPRENYL-6-METHOXYPHENOL-HYDROX-RXN), EC 1.14.13.-
   2-methoxy-6-(all-trans-octaprenyl)phenol + oxygen + NADPH + H+ → 2-methoxy-6-all trans-octaprenyl-2-methoxy-1,4-benzoquinol + H2O + NADP+  (CCO-CYTOSOL)
   Genes: b2907

3. 2-OCTAPRENYL-METHOXY-BENZOQ-METH-RXN (_2-OCTAPRENYL-METHOXY-BENZOQ-METH-RXN), EC 2.1.1.201
   2-methoxy-6-all trans-octaprenyl-2-methoxy-1,4-benzoquinol + S-adenosyl-L-methionine → H+ + S-adenosyl-L-homocysteine + 6-methoxy-3-methyl-2-all-trans-octaprenyl-1,4-benzoquinol  (CCO-CYTOSOL)
   Genes: b3833

4. 2-octaprenyl-3-methyl-6-methoxy-1,4-benzoquinol hydroxylase (OCTAPRENYL-METHYL-METHOXY-BENZOQ-OH-RXN), EC 1.14.99.-
   6-methoxy-3-methyl-2-all-trans-octaprenyl-1,4-benzoquinol + oxygen + a reduced electron acceptor → 3-demethylubiquinol-8 + H2O + an oxidized electron acceptor  (CCO-CYTOSOL)
   Genes: b0662

5. 3-Dimethylubiquinonol 3-methyltransferase (DHHB-METHYLTRANSFER-RXN), EC 2.1.1.64
   3-demethylubiquinol-8 + S-adenosyl-L-methionine → H+ + ubiquinol-8 + S-adenosyl-L-homocysteine  (CCO-CYTOSOL)
   Genes: b2232

Genes: b4040, G-14849, G-15037, b2907, b0662, b2232, b3833